Heme synthesis in Prevotella copri ERR1022397
Subsystem of AGORA2 Prevotella copri ERR1022397, a genome-scale metabolic model of Prevotella copri ERR1022397, version 2.01. It holds 4 reactions.
Reactions are grouped by the subsystem they have in other AGORA2 strains.

1. glutamate-1-semialdehyde aminotransferase (G1SAT), EC 5.4.3.8
   L-Glutamate 1-semialdehyde <=> 5-Amino-4-oxopentanoate  (cytoplasm)

2. Porphobilinogen Synthase (PPBNGS), EC 4.2.1.24
   2 5-Amino-4-oxopentanoate => 2 H2O + H+ + Porphobilinogen  (cytoplasm)

3. Hydroxymethylbilane Synthase (HMBS), EC 2.5.1.61, 4.3.1.8
   H2O + 4 Porphobilinogen => Hydroxymethylbilane + 4 Ammonium  (cytoplasm)

4. Uroporphyrinogen-Iii Synthase (UPP3S), EC 4.2.1.75
   Hydroxymethylbilane => H2O + Uroporphyrinogen III  (cytoplasm)